Arginine and proline metabolism in an organism or community that the file does not name
Subsystem of Scerevisiae_iND750 (cnapy-org/metabolic-pathway-maps), a genome-scale metabolic model of an organism or community that the file does not name. It holds 32 reactions.
The model file names no subsystems; reactions are grouped by the subsystem or pathway that their identifiers have in BiGG, VMH, KEGG or MetaCyc, so a group may be only a fragment of its pathway.

1. L-hydroxyproline reductase (NADP), EC 1.5.1.12, 1.5.1.2
   L-1-Pyrroline-3-hydroxy-5-carboxylate + 2 H+ + NADPH => trans-4-Hydroxy-L-proline + NADP+  (cytosol)

2. L-erythro-4-Hydroxyglutamate:2-oxoglutarate aminotransferase, peroxisomal, EC 2.6.1.23
   2-Oxoglutarate + L-erythro-4-Hydroxyglutamate => 4-Hydroxy-2-oxoglutarate + L-Glutamate  (peroxisome)

3. amidase, EC 3.5.1.4
   4-Guanidinobutanamide + H2O => 4-Guanidinobutanoate + Ammonium  (cytosol)

4. L-hydroxyproline dehydrogenase (NAD), mitochondrial, EC 1.5.1.12, 1.5.1.2
   trans-4-Hydroxy-L-proline + NAD+ => L-1-Pyrroline-3-hydroxy-5-carboxylate + 2 H+ + NADH  (mitochondria)

5. L-1-pyrroline-3-hydroxy-5-carboxylate dehydrogenase, EC 1.2.1.88, 1.5.1, 1.5.1.12
   L-1-Pyrroline-3-hydroxy-5-carboxylate + 2 H2O + NAD+ => L-erythro-4-Hydroxyglutamate + H+ + NADH  (mitochondria)

6. L-erythro-4-Hydroxyglutamate:2-oxoglutarate aminotransferase, mitochondrial, EC 2.6.1.23
   2-Oxoglutarate + L-erythro-4-Hydroxyglutamate => 4-Hydroxy-2-oxoglutarate + L-Glutamate  (mitochondria)

7. acteylornithine transaminase, irreversible, mitochondrial, EC 2.6.1.11
   N-Acetyl-L-glutamate 5-semialdehyde + L-Glutamate => N2-Acetyl-L-ornithine + 2-Oxoglutarate  (mitochondria)

8. ornithine transacetylase, irreversible, mitochondrial, EC 2.3.1.35
   N2-Acetyl-L-ornithine + L-Glutamate => N-Acetyl-L-glutamate + Ornithine  (mitochondria)

9. acetylglutamate kinase, mitochondrial, EC 2.7.2.8
   N-Acetyl-L-glutamate + ATP => N-Acetyl-L-glutamyl 5-phosphate + ADP  (mitochondria)

10. L-4-hydroxyglutamate semialdehyde dehydrogenase, mitochondrial, EC 1.2.1, 1.2.1.88
   L-4-Hydroxyglutamate semialdehyde + H2O + NAD+ <=> L-erythro-4-Hydroxyglutamate + 2 H+ + NADH  (mitochondria)

11. L-1-Pyrroline-3-hydroxy-5-carboxylate spontaneous conversion to L-4-Hydroxyglutamate semialdehyde, mitochondrial
   L-1-Pyrroline-3-hydroxy-5-carboxylate + H+ + H2O <=> L-4-Hydroxyglutamate semialdehyde  (mitochondria)

12. Ornithine Decarboxylase, EC 4.1.1.17
   H+ + Ornithine => CO2 + Putrescine  (cytosol)

13. spermidine synthase, EC 2.5.1.16
   S-Adenosylmethioninamine + Putrescine => 5-Methylthioadenosine + H+ + Spermidine  (cytosol)

14. deoxyhypusine synthase, cytosolic/mitochondrial
   H2O [cytosol] + Ubiquinone-6 [mitochondria] + Spermidine [cytosol] => 1,3-Diaminopropane [cytosol] + 4-Aminobutanal [cytosol] + Ubiquinol-6 [mitochondria]

15. Spermidine acetyltransferase, EC 2.3.1.57
   Acetyl-CoA + Spermidine => N1-Acetylspermidine + CoA + H+  (cytosol)

16. _4-aminobutyrate transaminase, EC 2.6.1.19
   4-Aminobutanoate + 2-Oxoglutarate => L-Glutamate + Succinic semialdehyde  (cytosol)

17. glutamate 5-kinase, EC 2.7.2.11
   ATP + L-Glutamate => ADP + L-Glutamate 5-phosphate  (cytosol)

18. glutamate-5-semialdehyde dehydrogenase, EC 1.2.1.41
   L-Glutamate 5-phosphate + H+ + NADH => L-Glutamate 5-semialdehyde + NAD+ + Phosphate  (cytosol)

19. glutamate-5-semialdehyde dehydrogenase, EC 1.2.1.41
   L-Glutamate 5-phosphate + H+ + NADPH => L-Glutamate 5-semialdehyde + NADP+ + Phosphate  (cytosol)

20. succinate-semialdehyde dehydrogenase (NADP), EC 1.2.1.16, 1.2.1.79
   H2O + NADP+ + Succinic semialdehyde => 2 H+ + NADPH + Succinate  (cytosol)

21. carbamoyl-phosphate synthase (glutamine-hydrolysing), nuclear, EC 6.3.5.5
   2 ATP + L-Glutamine + H2O + Bicarbonate => 2 ADP + Carbamoyl phosphate + L-Glutamate + 2 H+ + Phosphate  (nucleus)

22. L-hydroxyproline dehydrogenase (NADP), mitochondrial, EC 1.5.1.12, 1.5.1.2
   trans-4-Hydroxy-L-proline + NADP+ => L-1-Pyrroline-3-hydroxy-5-carboxylate + 2 H+ + NADPH  (mitochondria)

23. L-erythro-4-Hydroxyglutamate:2-oxoglutarate aminotransferase, EC 2.6.1.23
   2-Oxoglutarate + L-erythro-4-Hydroxyglutamate => 4-Hydroxy-2-oxoglutarate + L-Glutamate  (cytosol)

24. proline oxidase (NAD), mitochondrial, EC 1.5.1.2, 1.5.99.8
   NAD+ + L-Proline => 1-Pyrroline-5-carboxylate + 2 H+ + NADH  (mitochondria)

25. pyrroline-5-carboxylate reductase, EC 1.5.1.2
   1-Pyrroline-5-carboxylate + 2 H+ + NADPH => NADP+ + L-Proline  (cytosol)

26. ornithine transaminase, EC 2.6.1.13
   2-Oxoglutarate + Ornithine => L-Glutamate + L-Glutamate 5-semialdehyde  (cytosol)

27. L-hydroxyproline reductase (NAD), EC 1.5.1.12, 1.5.1.2
   L-1-Pyrroline-3-hydroxy-5-carboxylate + 2 H+ + NADH => trans-4-Hydroxy-L-proline + NAD+  (cytosol)

28. adenosylmethionine decarboxylase, EC 4.1.1.50
   S-Adenosyl-L-methionine + H+ => S-Adenosylmethioninamine + CO2  (cytosol)

29. carbamoyl-phosphate synthase (glutamine-hydrolysing), EC 6.3.5.5
   2 ATP + L-Glutamine + H2O + Bicarbonate => 2 ADP + Carbamoyl phosphate + L-Glutamate + 2 H+ + Phosphate  (cytosol)

30. N-acetylputrescine: oxygen oxireductase (deaminating), EC 1.4.3.4
   N-Acetylputrescine + H2O + O2 => Hydrogen peroxide + N4-Acetylaminobutanal + Ammonium  (cytosol)

31. N4-Acetylaminobutanal:NAD+ oxidoreductase, EC 1.2.1.3
   H2O + N4-Acetylaminobutanal + NAD+ => 4-Acetamidobutanoate + 2 H+ + NADH  (cytosol)

32. argininosuccinate lyase, EC 4.3.2.1
   N(omega)-(L-Arginino)succinate <=> L-Arginine + Fumarate  (cytosol)